# Oxidative Phosphorylation (SMP0441156)

Organism: Helicobacter pylori J99
Category: Metabolite Pathway / Metabolic
Propagated by homology from SMP0000936

## Summary
The process of oxidative phosphorylation involves multiple interactions of ubiquinone with succinic acid, resulting in a fumaric acid and ubiquinol. Ubiquinone interacts with succinic acid through a succinate:quinone oxidoreductase resulting in a fumaric acid an ubiquinol. This enzyme has various cofactors, ferroheme b, 2FE-2S, FAD, and 3Fe-4S iron-sulfur cluster. Then 2 ubiquinol interact with oxygen and 4 hydrogen ion through a cytochrome bd-I terminal oxidase resulting in a 4 hydrogen ion transferred into the periplasmic space, 2 water returned into the cytoplasm and 2 ubiquinone, which stay in the inner membrane. The ubiquinone interacts with succinic acid through a succinate:quinone oxidoreductase resulting in a fumaric acid an ubiquinol. Then 2 ubiquinol interacts with oxygen and 4 hydrogen ion through a cytochrome bd-II terminal oxidase resulting in a 4 hydrogen ion transferred into the periplasmic space, 2 water returned into the cytoplasm and 2 ubiquinone, which stay in the inner membrane. The ubiquinone interacts with succinic acid through a succinate:quinone oxidoreductase resulting in a fumaric acid an ubiquinol. The 2 ubiquinol interact with oxygen and 8 hydrogen ion through a cytochrome bo terminal oxidase resulting in a 8 hydrogen ion transferred into the periplasmic space, 2 water returned into the cytoplasm and 2 ubiquinone, which stays in the inner membrane. The ubiquinone then interacts with 5 hydrogen ion through a NADH dependent ubiquinone oxidoreductase I resulting in NAD, hydrogen ion released into the periplasmic space and an ubiquinol. The ubiquinol is then processed reacting with oxygen, and 4 hydrogen through a ion cytochrome bd-I terminal oxidase resulting in 4 hydrogen ions released into the periplasmic space, 2 water molecules into the cytoplasm and 2 ubiquinones. The ubiquinone then interacts with 5 hydrogen ion through a NADH dependent ubiquinone oxidoreductase I resulting in NAD, hydrogen ion released into the periplasmic space and an ubiquinol. The 2 ubiquinol interact with oxygen and 8 hydrogen ion through a cytochrome bo terminal oxidase resulting in a 8 hydrogen ion transferred into the periplasmic space, 2 water returned into the cytoplasm and 2 ubiquinone, which stays in the inner membrane.